MetaCyc:UMP biosynthesis I in an organism or community that the file does not name
Subsystem of Model Exported from COBRA Toolbox (emilpaulitz/PCM), a genome-scale metabolic model of an organism or community that the file does not name. It holds 5 reactions and 6 genes.

reaction | equation | compartment | EC | gene rule | PMID
CBP synthase | H2O, water + 2 Adenosine 5-triphosphate + Glutamine + Bicarbonate -> 2 Adenosine 5-diphosphate + Orthophosphate + Glutamate + 2 H+, proton + Carbamoyl phosphate | chloroplast | 6.3.5.5 | lcl_NC_015443.3_prot_XP_004241264.3_2746 and At3g27740 | -
(S)-dihydroorotate amidohydrolase | H2O, water + (S)-Dihydroorotate <-> 2 H+, proton + N-Carbamoyl-L-aspartate | chloroplast | 3.5.2.3 | LOC101249602 | -
orotidine-5'-phosphate:diphosphate phospho-alpha-D-ribosyl-transferase | Diphosphate, Pyrophosphate + Orotidine 5'-phosphate <-> 2 H+, proton + 5-Phosphoribosyl 1-pyrophosphate + Orotate | chloroplast | 2.4.2.10 | Potri.003G198500 or Potri.001G026300 | -
carbamoyl-phosphate:L-aspartate carbamoyltransferase | Aspartate + Carbamoyl phosphate -> Orthophosphate + H+, proton + N-Carbamoyl-L-aspartate | chloroplast | 2.1.3.2 | lcl_NC_015448.3_prot_NP_001333708.1_163 | -
orotidine-5'-phosphate carboxy-lyase (UMP-forming) | Orotidine 5'-phosphate -> CO2, carbon dioxide + 2 H+, proton + Uridine 5-phosphate | chloroplast | 4.1.1.23 | Potri.003G198500 or Potri.001G026300 | -